Cardiolipin Biosynthesis CL(14:1(9Z)/18:0/18:0/20:0) (SMP0010414, PW011272)

Organism: Saccharomyces cerevisiae
Category: Metabolite Pathway / Metabolic

Description:
The biosynthesis of cardiolipin (CL) begins in the endoplasmic reticulum. Glycerone phosphate interacts with an NADPH resulting in the release of NADP and glycerol 3-phosphate. Glycerol 3-phosphate reacts with glycerol-3-phosphate O-acyltransferase resulting in the release of 1-acyl-sn-glycerol 3-phosphate (lysophosphatidic acid or LysoPA). The resulting compound reacts with an acyl-CoA via lysophosphatidate acyltransferase, resulting in the release of a phosphatidic acid (PA or 1,2-diacyl-sn-glycerol 3-phosphate). Phosphatidic acid is transported to the mitochondrial outer membrane. Once in, it gets transported into the mitochondrial inner membrane. The phosphatidic acid reacts with cytidine triphosphate through a phosphatidate cytidyltransferase resulting in the release of a CDP-diacylglycerol (CDP-DG). The resulting compound reacts with a glycerol 3-phosphate through a CDP-diacylglycerol-glycerol-3-phosphate 3-phosphatidyltransferase resulting in the release of cytidine monophosphate and phosphatidylglycerophosphate (PGP). PGP reacts with phosphatidylglycerophosphatase GEP4 resulting in the release of phosphatidylglycerol (PG). PG reacts with a CDP-DG through a cardiolipin synthase resulting in the release of CL and cytidine monophosphate. Cardiolipin remodelling begins with the removal of an acyl chain to form 1-monolysocardiolipin (1-MLCL) via the lipase Cld1p. This is followed by the enzyme Taz1p transferring an acyl chain from a phospholipid (e.g. phosphatidylcholine) to reform cardiolipin.

Reactions:
1. Hydrogen Ion + Glycerone phosphate + NADPH => NADP + Glycerol 3-phosphate
2. (2E)-Hexadecenoyl-CoA + Glycerol 3-phosphate => Coenzyme A + 1-palmitoylglycerol 3-phosphate; catalyst: Glycerol-3-phosphate O-acyltransferase (GPT2, SCT1)
3. Palmityl-CoA + 1-palmitoylglycerol 3-phosphate => Coenzyme A + PA(14:1(9Z)/18:0); catalyst: oleoyl-CoA: lysophosphatidate acyltransferase (LOA1, ALE1, TGL4, SLC1, TGL5)
4. Transport: PA(14:1(9Z)/18:0) [Mitochondrial Outer Membrane] => PA(14:1(9Z)/18:0) [Inner Membrane]; transporter: Ups1/Mdm35p heterodimer (UPS1, MDM35)
5. Transport: PA(14:1(9Z)/18:0) [Endoplasmic Reticulum] => PA(14:1(9Z)/18:0) [Mitochondrial Outer Membrane]; transporter: ERMES COMPLEX (MMM1, MDM12, MDM10, MDM34)
6. Cytidine triphosphate + Hydrogen Ion + PA(14:1(9Z)/18:0) => CDP-DG(14:1(9Z)/18:0) + Pyrophosphate; catalyst: Phosphatidate cytidylyltransferase (CDS1, TAM41); EC 2.7.7.41
7. CDP-DG(14:1(9Z)/18:0) + Glycerol 3-phosphate => Cytidine monophosphate + PGP(14:1(9Z)/18:0) + Hydrogen Ion; catalyst: CDP-diacylglycerol--glycerol-3-phosphate 3-phosphatidyltransferase (PGS1); EC 2.7.8.5
8. PGP(14:1(9Z)/18:0) + Water => PG(14:1(9Z)/18:0) + Phosphate; catalyst: Phosphatidylglycerophosphatase GEP4, mitochondrial (GEP4); EC 3.1.3.27
9. PG(14:1(9Z)/18:0) + CDP-DG(18:0/20:0) => Cytidine monophosphate + Hydrogen Ion + CL(14:1(9Z)/18:0/18:0/20:0); catalyst: Cardiolipin synthase (CMP-forming) (CRD1); EC 2.7.8.41
10. CL(14:1(9Z)/18:0/18:0/20:0) => CL(14:1(9Z)/18:0/18:0/20:0) (the change is not specified)
11. CL(14:1(9Z)/18:0/18:0/20:0) => 1-MLCL(0:0/18:0/18:0/20:0); catalyst: lipase Cldp1 (CENPK1137D_3078)
12. 1-MLCL(0:0/18:0/18:0/20:0) => 2-MLCL(18:0/18:0/20:0/0:0)
13. 2-MLCL(18:0/18:0/20:0/0:0) => 2-MLCL(18:0/18:0/20:0/0:0) (the change is not specified)
14. 2-MLCL(18:0/18:0/20:0/0:0) => CL(14:1(9Z)/18:0/18:0/20:0); catalyst: transacylase Taz1p (CENPK1137D_1833)

Proteins:
Glycerol-3-phosphate O-acyltransferase 2 (GPT2, P36148); Glycerol-3-phosphate O-acyltransferase 1 (SCT1, P32784); acyl-CoA:lyso-phospholipid acyltransferase (ALE1, Q08548); Probable 1-acyl-sn-glycerol-3-phosphate acyltransferase (SLC1, P33333); Lipase 4 (TGL4, P36165); Lysophosphatidic acid:oleoyl-CoA acyltransferase 1 (LOA1, Q06508); Lipase 5 (TGL5, Q12043); CDP-diacylglycerol--glycerol-3-phosphate 3-phosphatidyltransferase (PGS1, P25578); Phosphatidate cytidylyltransferase, mitochondrial (TAM41, P53230); Phosphatidylglycerophosphatase GEP4, mitochondrial (GEP4, P38812); Protein UPS1, mitochondrial (UPS1, Q05776); Mitochondrial distribution and morphology protein 34 (MDM34, P53083); Phosphatidate cytidylyltransferase (CDS1, P38221); Mitochondrial distribution and morphology protein 35 (MDM35, O60200); Maintenance of mitochondrial morphology protein 1 (MMM1, P41800); Mitochondrial distribution and morphology protein 10 (MDM10, P18409); Mitochondrial distribution and morphology protein 12 (MDM12, Q92328); Cardiolipin synthase (CMP-forming) (CRD1, Q07560); lipase Cldp1 (CENPK1137D_3078, N1P9W4); transacylase Taz1p (CENPK1137D_1833, N1NWI7)

Metabolites:
(2E)-Hexadecenoyl-CoA; 1-MLCL(0:0/18:0/18:0/20:0); 1-palmitoylglycerol 3-phosphate; 2-MLCL(18:0/18:0/20:0/0:0); CDP-DG(14:1(9Z)/18:0); CDP-DG(18:0/20:0); CL(14:1(9Z)/18:0/18:0/20:0); Coenzyme A; Cytidine monophosphate; Cytidine triphosphate; Glycerol 3-phosphate; Glycerone phosphate; Hydrogen Ion; NADP; NADPH; PA(14:1(9Z)/18:0); PG(14:1(9Z)/18:0); PGP(14:1(9Z)/18:0); Palmityl-CoA; Phosphate; Pyrophosphate; Water

References:
PMID 8196651, PMID 7961476, PMID 15210723, PMID 7476212, PMID 8789261, PMID 9169874, PMID 11544256, PMID 8196765, PMID 24374639, PMID 7608137, PMID 1332308, PMID 8972579, PMID 8203164